Cardiolipin Biosynthesis CL(a-13:0/i-16:0/i-20:0/i-14:0)[rac] (PW540568)

Organism: Mus musculus
Category: Metabolic
Propagated by homology from PW456046

Summary:
Cardiolipin (CL) is an important component of the inner mitochondrial membrane where it constitutes about 20% of the total lipid composition. It is essential for the optimal function of numerous enzymes that are involved in mitochondrial energy metabolism (Wikipedia). Cardiolipin biosynthesis occurs mainly in the mitochondria, but there also exists an alternative synthesis route for CDP-diacylglycerol that takes place in the endoplasmic reticulum. This second route may supplement this pathway. All membrane-localized enzymes are coloured dark green in the image. First, dihydroxyacetone phosphate (or glycerone phosphate) from glycolysis is used by the cytosolic enzyme glycerol-3-phosphate dehydrogenase [NAD(+)] to synthesize sn-glycerol 3-phosphate. Second, the mitochondrial outer membrane enzyme glycerol-3-phosphate acyltransferase esterifies an acyl-group to the sn-1 position of sn-glycerol 3-phosphate to form 1-acyl-sn-glycerol 3-phosphate (lysophosphatidic acid or LPA). Third, the enzyme 1-acyl-sn-glycerol-3-phosphate acyltransferase converts LPA into phosphatidic acid (PA or 1,2-diacyl-sn-glycerol 3-phosphate) by esterifying an acyl-group to the sn-2 position of the glycerol backbone. PA is then transferred to the inner mitochondrial membrane to continue cardiolipin synthesis. Fourth, magnesium-dependent phosphatidate cytidylyltransferase catalyzes the conversion of PA into CDP-diacylglycerol. Fifth, CDP-diacylglycerol--glycerol-3-phosphate 3-phosphatidyltransferase synthesizes phosphatidylglycerophosphate (PGP). Sixth, phosphatidylglycerophosphatase and protein-tyrosine phosphatase dephosphorylates PGP to form phosphatidylglycerol (PG). Last, cardiolipin synthase catalyzes the synthesis of cardiolipin by transferring a phosphatidyl group from a second CDP-diacylglycerol to PG. It requires a divalent metal cation cofactor.

Reactions among these elements:
1. Dihydroxyacetone phosphate + NADH => Glycerol 3-phosphate + NAD; catalyst: Glycerol-3-phosphate dehydrogenase [NAD(+)], cytoplasmic (Gpd1)
2. Anteisotridecanoyl-CoA + Glycerol 3-phosphate => Coenzyme A + LysoPA(a-13:0/0:0); catalyst: Glycerol-3-phosphate acyltransferase
3. LysoPA(a-13:0/0:0) + Isohexadecanoyl-CoA => PA(a-13:0/i-16:0) + Coenzyme A; catalyst: 1-Acyl-sn-glycerol-3-phosphate acyltransferase epsilon
4. Cytidine triphosphate + PA(a-13:0/i-16:0) => Pyrophosphate + CDP-DG(a-13:0/i-16:0); catalyst: Phosphatidate cytidylyltransferase 2
5. CDP-DG(a-13:0/i-16:0) + Glycerol 3-phosphate => PGP(a-13:0/i-16:0) + Cytidine monophosphate; catalyst: CDP-diacylglycerol--glycerol-3-phosphate 3-phosphatidyltransferase, mitochondrial

Proteins:
Glycerol-3-phosphate dehydrogenase [NAD(+)], cytoplasmic (Gpd1, P13707); Glycerol-3-phosphate dehydrogenase [NAD(+)], cytoplasmic (Gpd1, Q5DTS5); 1-Acyl-sn-glycerol-3-phosphate acyltransferase epsilon (Agpat5, Q9D1E8); 1-acyl-sn-glycerol-3-phosphate acyltransferase epsilon (Agpat5, Q8CGN6); Phosphatidate cytidylyltransferase 2 (Cds2, Q99L43); Phosphatidate cytidylyltransferase 2 (Cds2, Q6NSU1); CDP-diacylglycerol--glycerol-3-phosphate 3-phosphatidyltransferase, mitochondrial (Pgs1, Q8BHF7); CDP-diacylglycerol--glycerol-3-phosphate 3-phosphatidyltransferase, mitochondrial (Pgs1, Q8R4R7); Phosphatidylglycerophosphatase and protein-tyrosine phosphatase 1 (Ptpmt1, Q66GT5); Phosphatidylglycerophosphatase and protein-tyrosine phosphatase 1 (Ptpmt1, Q9D622); Glycerol-3-phosphate acyltransferase; Cardiolipin synthase

Genes in the diagram:
Gpam, Crls1

Metabolites:
Anteisotridecanoyl-CoA; CDP-DG(a-13:0/i-16:0); CDP-DG(i-20:0/i-14:0); Coenzyme A; Cytidine monophosphate; Cytidine triphosphate; Dihydroxyacetone phosphate; Glycerol 3-phosphate; Hydrogen Ion; Isohexadecanoyl-CoA; LysoPA(a-13:0/0:0); NAD; NADH; PA(a-13:0/i-16:0); PG(16:0/16:0); PGP(a-13:0/i-16:0); Phosphate; Pyrophosphate; Water